One subsystem of 861.4 (emmamglass/ProbioticsAndWomensHealth), a genome-scale metabolic model of Fusobacterium ulcerans: 5 reactions and 7 genes.
The model file names no subsystems; reactions are grouped by the subsystem or pathway that their identifiers have in BiGG, VMH, KEGG or MetaCyc, so a group may be only a fragment of its pathway.
Gene identifiers with a prefix, such as ful:C4N20_10040, appear to be sequence matches in KEGG and can belong to other species.

- L-3-Cyanoalanine + L-Glutamate <=> gamma-Glutamyl-beta-cyanoalanine + H2O in the cytosol. (5-Glutamyl)-peptide:amino-acid 5-glutamyltransferase (EC 2.3.2.2), encoded by ful:C4N20_10040 or ful:C4N20_09780 or ful:C4N20_10035 or ful:C4N20_00880.
- alpha-Aminopropiononitrile + 2 H2O + H+ <=> NH3 + D-Alanine in the cytosol. alpha-Aminopropiononitrile aminohydrolase (EC 3.5.5.1), encoded by gms:SOIL9_79060 or ful:C4N20_08085.
- 4-Amino-4-cyanobutanoic acid + 2 H2O <=> NH3 + D-Glutamate in the cytosol. gamma-Amino-gamma-cyanobutanoate aminohydrolase (EC 3.5.5.1), encoded by gms:SOIL9_79060 or ful:C4N20_08085.
- H2O + (R)-Prunasin <=> Mandelonitrile + ALPHA-D-GLUCOSE in the cytosol. (R)-Prunasin beta-D-glucohydrolase (EC 3.2.1.118), encoded by now:GBF35_11770.
- (R)-Prunasin + ALPHA-D-GLUCOSE <=> (R)-Amygdalin + H2O in the cytosol. amygdalin beta-glucosidase (EC 3.2.1.117), encoded by now:GBF35_11770.

Genes: ful:C4N20_10040, ful:C4N20_09780, ful:C4N20_10035, ful:C4N20_00880, gms:SOIL9_79060, ful:C4N20_08085, now:GBF35_11770

Subsystem: Cyanoamino acid metabolism